human (SysBioChalmers/EnzymeConstrained_humanModels): Nucleotide metabolism
Organism: Homo sapiens
124 reactions and 156 genes.

1. HMR_3965, EC 3.6.1.23
   dUDP + H2O => dUMP + Pi  (cytosol)
   Genes: DUT

2. HMR_3968, EC 2.7.4.9
   ADP + dUDP <=> ATP + dUMP  (cytosol)
   Genes: DTYMK

3. Nucleoside-Triphosphate Diphosphatase, EC 3.6.1.19
   ATP + H2O => AMP + PPi  (mitochondria)
   Genes: ITPA

4. HMR_3967, EC 2.7.4.14
   CDP + GDP <=> CMP + GTP  (cytosol)
   Genes: CMPK1

5. HMR_3999, EC 3.6.1.5
   ADP + H2O => AMP + Pi  (extracellular)
   Genes: (ENTPD1) or (ENTPD3) or (ENTPD8)

6. HMR_4024, EC 2.7.4.14, 2.7.4.25
   ADP + CDP <=> ATP + CMP  (cytosol)
   Genes: CMPK1

7. HMR_4026, EC 2.7.4.14
   ADP + CDP <=> ATP + CMP  (mitochondria)
   Genes: CMPK2

8. HMR_4054, EC 2.7.1.21
   ATP + thymidine => ADP + dTMP  (cytosol)
   Genes: TK1

9. HMR_4061, EC 3.6.1.39, 3.6.1.5
   H2O + UTP => Pi + UDP  (extracellular)
   Genes: (ENTPD1) or (ENTPD3) or (ENTPD8)

10. HMR_4083
   adenosine + ATP => ADP + AMP  (mitochondria)

11. HMR_4136, EC 3.6.5.1, 3.6.5.2, 3.6.5.3, 3.6.5.4, 3.6.5.5, 3.6.5.6
   GTP + H2O => GDP + Pi  (extracellular)
   Genes: (ENTPD2) or (DNM2) or (DNM1L) or (DNM1) or (ENTPD1) or (ENTPD3) or (CANT1) or (ENTPD5) or (ENTPD8) or (ENTPD4) or (ENTPD6) or (DNM3) or (EEF1A2) or (EFL1) or (EEF1A1) or (GFM2) or (EEF2) or (GFM1) or (TUFM)

12. HMR_4180, EC 2.7.1.48
   ATP + cytidine => ADP + CMP  (cytosol)
   Genes: (UCK1) or (UCK2) or (UCKL1)

13. HMR_4185, EC 2.7.7.4
   ATP + sulfate => adenylyl sulfate + PPi  (cytosol)
   Genes: (PAPSS1) or (PAPSS2)

14. HMR_4186, EC 2.7.1.25
   adenylyl sulfate + ATP => ADP + PAPS  (cytosol)
   Genes: (PAPSS1) or (PAPSS2)

15. HMR_4342, EC 3.6.1.5, 3.6.1.6
   H2O + IDP => IMP + Pi  (extracellular)
   Genes: (ENTPD2) or (ENTPD1) or (ENTPD3) or (CANT1) or (ENTPD5) or (ENTPD8) or (ENTPD4) or (ENTPD6)

16. HMR_4344, EC 1.3.1.1
   5,6-Dihydrouracil + NAD+ <=> H+ + NADH + uracil  (cytosol)

17. HMR_4680, EC 2.4.2.3
   2-deoxy-D-ribose-1-phosphate + uracil <=> deoxyuridine + Pi  (cytosol)
   Genes: (UPP2) or (UPP1)

18. HMR_4641, EC 2.7.1.21
   ATP + deoxyuridine => ADP + dUMP  (cytosol)
   Genes: TK1

19. HMR_4483, EC 2.7.1.21
   ATP + thymidine => ADP + dTMP  (mitochondria)
   Genes: TK2

20. HMR_4516, EC 3.6.1.12
   dCDP + H2O => dCMP + Pi  (cytosol)
   Genes: DCTPP1

21. HMR_4507, EC 3.5.4.12
   dCMP + H2O => dUMP + NH3  (cytosol)
   Genes: DCTD

22. HMR_8450, EC 2.7.4.14
   dCDP + dGDP <=> dCMP + dGTP  (cytosol)
   Genes: CMPK1

23. HMR_8452, EC 2.7.4.14
   2 dCDP <=> dCMP + dCTP  (cytosol)
   Genes: CMPK1

24. HMR_8454, EC 2.7.4.14
   dADP + dCDP <=> dATP + dCMP  (cytosol)
   Genes: CMPK1

25. HMR_7160, EC 2.7.7.7
   0.3 dATP + 0.2 dCTP + 0.2 dGTP + 0.3 dTTP => DNA + PPi  (cytosol)
   Genes: (REV3L) or (POLA2) or (POLQ) or (POLD1) or (POLB) or (POLD3) or (POLE2) or (POLI) or (POLA1) or (POLD2) or (RFC5) or (TENT4A) or (POLE4) or (POLK) or (POLM) or (POLN) or (MYBBP1A) or (POLG) or (POLE3) or (POLL) or (POLH) or (POLD4) or (POLE) or (POLG2)

26. HMR_7163, EC 3.1.11.2
   DNA + H2O => 0.3 dAMP + 0.2 dCMP + 0.2 dGMP + 0.3 dTMP  (cytosol)
   Genes: (RAD1) or (RAD9A) or (TREX2) or (TREX1)

27. HMR_7802, EC 2.7.4.3
   2 dADP <=> dAMP + dATP  (cytosol)
   Genes: AK5

28. HMR_7869, EC 2.7.4.14
   dADP + UDP <=> dATP + UMP  (cytosol)
   Genes: CMPK1

29. HMR_8469, EC 2.7.4.14
   CDP + dADP <=> CMP + dATP  (cytosol)
   Genes: CMPK1

30. HMR_7863, EC 2.7.4.14
   CDP + UDP <=> CTP + UMP  (cytosol)
   Genes: CMPK1

31. HMR_7161, EC 2.7.7.6, 2.7.7.19, 2.7.7.52
   0.18 ATP + 0.3 CTP + 0.34 GTP + 0.18 UTP => PPi + RNA  (cytosol)
   Genes: (POLR2J) or (POLR3B) or (RIPOR1) or (POLR2B) or (POLR3E) or (POLR1H) or (POLR1A) or (TUT7) or (PAPOLA) or (POLR2E) or (POLRMT) or (POLR2F) or (POLR2C) or (POLR2I) or (MTPAP) or (POLR3G) or (PAPOLG) or (POLR3GL) or (POLR1B) or (POLR3F) or (TUT4) or (POLR1E) or (POLR2D) or (POLR2K) or (POLR3A) or (TUT1) or (POLR3K) or (POLR2H) or (TENT2) or (POLR2G) or (POLR3D) or (POLR1C) or (REG3A) or (POLR2L) or (NQO1) or (POLR2A) or (POLR3C) or (POLR1D) or (PAPOLB)

32. HMR_7164, EC 3.1.11.2
   H2O + RNA => 0.18 AMP + 0.3 CMP + 0.34 GMP + 0.18 UMP  (cytosol)
   Genes: (RAD1) or (RAD9A) or (TREX2) or (TREX1)

33. HMR_7865, EC 2.7.4.14
   2 UDP <=> UMP + UTP  (cytosol)
   Genes: CMPK1

34. HMR_7867, EC 2.7.4.14
   GDP + UDP <=> GTP + UMP  (cytosol)
   Genes: CMPK1

35. HMR_7871, EC 2.7.4.14
   dCDP + UDP <=> dCTP + UMP  (cytosol)
   Genes: CMPK1

36. HMR_8471, EC 2.7.4.14
   CDP + dCDP <=> CMP + dCTP  (cytosol)
   Genes: CMPK1

37. HMR_7873, EC 2.7.4.14
   dGDP + UDP <=> dGTP + UMP  (cytosol)
   Genes: CMPK1

38. HMR_8448, EC 2.7.4.14
   CDP + dGDP <=> CMP + dGTP  (cytosol)
   Genes: CMPK1

39. HMR_8456, EC 2.7.4.14
   dCDP + UDP <=> dCMP + UTP  (cytosol)
   Genes: CMPK1

40. HMR_8461, EC 2.7.4.3
   dCDP + GDP <=> dCMP + GTP  (cytosol)
   Genes: AK5

41. HMR_8463, EC 2.7.4.14
   CDP + dCDP <=> CTP + dCMP  (cytosol)
   Genes: CMPK1

42. HMR_8465, EC 2.7.4.14
   2 CDP <=> CMP + CTP  (cytosol)
   Genes: CMPK1

43. HMR_8467, EC 2.7.4.14
   CDP + UDP <=> CMP + UTP  (cytosol)
   Genes: CMPK1

44. HMR_4601, EC 2.7.1.113
   ATP + deoxyguanosine => ADP + dGMP  (mitochondria)
   Genes: DGUOK

45. HMR_8481
   dADP + dGDP <=> dATP + dGMP  (mitochondria)

46. HMR_4633, EC 2.7.1.76
   ATP + deoxyadenosine => ADP + dAMP  (cytosol)
   Genes: ADA

47. HMR_4806, EC 2.1.2.2
   10-formyl-THF + GAR => N-formyl-GAR + THF  (cytosol)
   Genes: GART

48. HMR_5394, EC 3.5.4.15
   guanosine + H2O => NH3 + xanthosine  (cytosol)

49. HMR_7162, EC 2.7.7.8
   0.18 ADP + 0.3 CDP + 0.34 GDP + 0.18 UDP => Pi + RNA  (cytosol)
   Genes: PNPT1

50. HMR_7713, EC 3.1.3.5
   AMP + H2O => adenosine + Pi  (lysosome)
   Genes: NT5E

51. HMR_7716, EC 3.1.3.5
   H2O + UMP => Pi + uridine  (lysosome)
   Genes: NT5E

52. HMR_7721, EC 3.1.3.5
   CMP + H2O => cytidine + Pi  (lysosome)
   Genes: NT5E

53. HMR_7725, EC 3.1.3.-
   dTMP + H2O => Pi + thymidine  (lysosome)
   Genes: NT5C

54. HMR_7728, EC 3.1.3.5
   GMP + H2O => guanosine + Pi  (lysosome)
   Genes: NT5E

55. HMR_7800, EC 2.7.4.3
   ADP + GDP <=> AMP + GTP  (cytosol)
   Genes: AK5

56. HMR_7801, EC 2.7.4.10
   ADP + GDP <=> AMP + GTP  (mitochondria)
   Genes: AK3

57. HMR_7866, EC 2.7.4.14
   2 UDP <=> UMP + UTP  (nucleus)
   Genes: CMPK1

58. HMR_7864, EC 2.7.4.14
   CDP + UDP <=> CTP + UMP  (nucleus)
   Genes: CMPK1

59. HMR_7885, EC 2.7.4.6
   ADP + CTP <=> ATP + CDP  (nucleus)
   Genes: (NME1-NME2) or (NME1)

60. HMR_8449, EC 2.7.4.14
   CDP + dGDP <=> CMP + dGTP  (nucleus)
   Genes: CMPK1

61. HMR_7874, EC 2.7.4.14
   dGDP + UDP <=> dGTP + UMP  (nucleus)
   Genes: CMPK1

62. HMR_7888, EC 2.7.4.6
   ADP + dGTP <=> ATP + dGDP  (nucleus)
   Genes: (NME1-NME2) or (NME1)

63. HMR_8451, EC 2.7.4.14
   dCDP + dGDP <=> dCMP + dGTP  (nucleus)
   Genes: CMPK1

64. HMR_8453, EC 2.7.4.14
   2 dCDP <=> dCMP + dCTP  (nucleus)
   Genes: CMPK1

65. HMR_8455, EC 2.7.4.14
   dADP + dCDP <=> dATP + dCMP  (nucleus)
   Genes: CMPK1

66. HMR_7870, EC 2.7.4.14
   dADP + UDP <=> dATP + UMP  (nucleus)
   Genes: CMPK1

67. HMR_7892, EC 2.7.4.6
   ADP + dATP <=> ATP + dADP  (nucleus)
   Genes: (NME1-NME2) or (NME1)

68. HMR_8470, EC 2.7.4.14
   CDP + dADP <=> CMP + dATP  (nucleus)
   Genes: CMPK1

69. HMR_7868, EC 2.7.4.14
   GDP + UDP <=> GTP + UMP  (nucleus)
   Genes: CMPK1

70. HMR_7872, EC 2.7.4.14
   dCDP + UDP <=> dCTP + UMP  (nucleus)
   Genes: CMPK1

71. HMR_7891, EC 2.7.4.6
   ADP + dCTP <=> ATP + dCDP  (nucleus)
   Genes: (NME1-NME2) or (NME1)

72. HMR_8457, EC 2.7.4.14
   dCDP + UDP <=> dCMP + UTP  (nucleus)
   Genes: CMPK1

73. HMR_8459, EC 2.7.4.14
   ADP + dCDP <=> ATP + dCMP  (nucleus)
   Genes: CMPK1

74. HMR_8460, EC 2.7.4.14
   CDP + dCDP <=> CTP + dCMP  (nucleus)
   Genes: CMPK1

75. HMR_8466, EC 2.7.4.14
   2 CDP <=> CMP + CTP  (nucleus)
   Genes: CMPK1

76. HMR_8462, EC 2.7.4.14
   dCDP + GDP <=> dCMP + GTP  (nucleus)
   Genes: CMPK1

77. HMR_8478, EC 2.7.1.74
   ADP + dCMP <=> ATP + deoxycytidine  (nucleus)
   Genes: DCK

78. HMR_8479, EC 2.7.1.74
   dCMP + UDP <=> deoxycytidine + UTP  (nucleus)
   Genes: DCK

79. HMR_8480, EC 3.5.4.5
   deoxycytidine + H2O => deoxyuridine + NH3  (nucleus)
   Genes: AICDA

80. HMR_7884, EC 2.7.4.6
   ADP + UTP <=> ATP + UDP  (nucleus)
   Genes: (NME1-NME2) or (NME1)

81. HMR_8468, EC 2.7.4.14
   CDP + UDP <=> CMP + UTP  (nucleus)
   Genes: CMPK1

82. HMR_8472, EC 2.7.4.14
   CDP + dCDP <=> CMP + dCTP  (nucleus)
   Genes: CMPK1

83. HMR_7876, EC 2.7.4.14
   ADP + UDP <=> ATP + UMP  (nucleus)
   Genes: CMPK1

84. HMR_8458, EC 2.7.4.14
   ADP + CDP <=> ATP + CMP  (nucleus)
   Genes: CMPK1

85. HMR_8464, EC 2.7.4.14
   CDP + GDP <=> CMP + GTP  (nucleus)
   Genes: CMPK1

86. HMR_7875, EC 2.7.4.14
   ADP + UDP <=> ATP + UMP  (mitochondria)
   Genes: CMPK2

87. HMR_7717
   H2O + UMP => Pi + uridine  (mitochondria)
   Genes: NT5M

88. HMR_7878, EC 2.7.4.6
   ADP + dITP <=> ATP + dIDP  (cytosol)
   Genes: (NME1-NME2) or (NME3) or (NME4) or (NME5) or (NME2P1) or (NME7) or (NME6) or (NME1) or (NME2)

89. HMR_7879, EC 3.6.1.19
   dITP + H+ + H2O => dIMP + PPi  (cytosol)
   Genes: ITPA

90. HMR_7880, EC 3.1.3.-
   dIMP + H2O => deoxyinosine + H+ + Pi  (cytosol)
   Genes: NT5C

91. HMR_7881, EC 2.7.4.6
   ADP + dITP <=> ATP + dIDP  (nucleus)
   Genes: (NME1-NME2) or (NME1)

92. HMR_7882, EC 2.7.4.6
   ADP + GTP <=> ATP + GDP  (nucleus)
   Genes: (NME1-NME2) or (NME1)

93. HMR_7883, EC 2.7.4.6
   ADP + UTP <=> ATP + UDP  (mitochondria)
   Genes: NME4

94. HMR_7886, EC 2.7.4.6
   ADP + dTTP <=> ATP + dTDP  (mitochondria)
   Genes: NME4

95. HMR_7887, EC 2.7.4.6
   ADP + dTTP <=> ATP + dTDP  (nucleus)
   Genes: (NME1-NME2) or (NME1)

96. HMR_7889, EC 2.7.4.6
   ADP + dUTP <=> ATP + dUDP  (nucleus)
   Genes: (NME1-NME2) or (NME1)

97. HMR_7890, EC 2.7.4.6
   ADP + dCTP <=> ATP + dCDP  (mitochondria)
   Genes: NME4

98. HMR_7893, EC 2.7.4.6
   ADP + ITP <=> ATP + IDP  (nucleus)
   Genes: (NME1-NME2) or (NME1)

99. HMR_7894, EC 2.7.4.6
   ADP + dITP <=> ATP + dIDP  (mitochondria)
   Genes: NME4

100. HMR_7895, EC 2.7.4.6
   ADP + ITP <=> ATP + IDP  (mitochondria)
   Genes: NME4

101. HMR_8083, EC 3.1.4.35
   cGMP + H2O => GMP  (nucleus)
   Genes: (PDE4A) or (PDE8A) or (PDE6C) or (PDE4C) or (PDE10A) or (PDE8B) or (PDE4D) or (PDE1A) or (PDE1B) or (PDE11A) or (PDE6A) or (PDE6B) or (IL18BP) or (PDE5A) or (PDE6H) or (PDE3B) or (PDE1C) or (PDE6D) or (PDE9A) or (PDE7B) or (PDE3A) or (PDE4B) or (PDE6G) or (PDE2A) or (PDE7A)

102. HMR_8085, EC 3.1.4.17
   cGMP + H2O => GMP  (Golgi apparatus)
   Genes: (PDE4A) or (PDE8A) or (PDE6C) or (PDE4C) or (PDE10A) or (PDE8B) or (PDE4D) or (PDE1A) or (PDE1B) or (PDE11A) or (PDE6A) or (PDE6B) or (IL18BP) or (PDE5A) or (PDE6H) or (PDE3B) or (PDE1C) or (PDE6D) or (PDE9A) or (PDE7B) or (PDE3A) or (PDE4B) or (PDE6G) or (PDE2A) or (PDE7A)

103. HMR_8087, EC 3.1.4.17
   cAMP + H2O => AMP  (Golgi apparatus)
   Genes: (PDE4A) or (PDE8A) or (PDE6C) or (PDE4C) or (PDE10A) or (PDE8B) or (PDE4D) or (PDE1A) or (PDE1B) or (PDE11A) or (PDE6A) or (PDE6B) or (IL18BP) or (PDE5A) or (PDE6H) or (PDE3B) or (PDE1C) or (PDE6D) or (PDE9A) or (PDE7B) or (PDE3A) or (PDE4B) or (PDE6G) or (PDE2A) or (PDE7A)

104. HMR_8443, EC 3.6.1.13
   ADP-glucose + H2O => AMP + glucose-1-phosphate  (cytosol)
   Genes: (NUDT5) or (NUDT9) or (ADPRM)

105. HMR_8444, EC 3.6.1.13
   ADP-mannose + H2O => AMP + mannose-1-phosphate  (cytosol)
   Genes: (NUDT5) or (NUDT9) or (ADPRM)

106. HMR_8445
   ATP + cytidine => ADP + CMP  (mitochondria)

107. HMR_8446, EC 3.5.4.5
   cytidine + H2O => NH3 + uridine  (nucleus)
   Genes: AICDA

108. HMR_8473, EC 3.5.4.4
   deoxyadenosine + H2O => deoxyinosine + NH3  (extracellular)
   Genes: ADA

109. HMR_8474, EC 3.6.1.5, 3.6.1.6, 3.6.1.42
   ATP + 2 H2O => AMP + 2 Pi  (extracellular)
   Genes: (ENTPD2) or (ENTPD1) or (ENTPD3) or (CANT1) or (ENTPD5) or (ENTPD8) or (ENTPD4) or (ENTPD6)

110. HMR_8477
   ADP + dCMP <=> ATP + deoxycytidine  (mitochondria)

111. HMR_8482, EC 1.8.1.9
   H+ + NADPH + oxidized thioredoxin => NADP+ + thioredoxin  (mitochondria)
   Genes: (TXNRD2) or (TXNRD3) or (TXNRD1)

112. HMR_8483, EC 3.6.1.23
   dUTP + H2O => dUMP + PPi  (nucleus)
   Genes: DUT

113. HMR_8484
   ATP + inosine => ADP + IMP  (mitochondria)

114. HMR_8485, EC 3.6.1.6
   H2O + UDP => Pi + UMP  (Golgi apparatus)
   Genes: (CANT1) or (ENTPD4) or (ENTPD6)

115. HMR_8486, EC 2.4.2.1
   adenosine + Pi <=> adenine + ribose-1-phosphate  (cytosol)
   Genes: PNP

116. HMR_8487, EC 3.1.3.5
   H2O + UMP => Pi + uridine  (extracellular)
   Genes: (NT5E) or (NT5C3A)

117. HMR_8488, EC 3.6.1.19
   H2O + XTP => PPi + xanthosine-5-phosphate  (cytosol)
   Genes: ITPA

118. HMR_8489, EC 3.6.1.19
   H2O + ITP => IMP + PPi  (cytosol)
   Genes: ITPA

119. HMR_8493, EC 3.1.3.2
   dCMP + H2O => deoxycytidine + Pi  (lysosome)
   Genes: ACP2

120. HMR_8494, EC 3.1.3.2
   dAMP + H2O => deoxyadenosine + Pi  (lysosome)
   Genes: ACP2

121. HMR_8495, EC 3.1.3.2
   dGMP + H2O => deoxyguanosine + Pi  (lysosome)
   Genes: ACP2

122. HMR_4640, EC 2.7.4.4, 2.7.4.9
   ATP + dUMP => ADP + dUDP  (mitochondria)
   Genes: DTYMK

123. HMR_6625, EC 2.7.1.21
   ATP + deoxyuridine => ADP + dUMP  (mitochondria)
   Genes: TK2

124. HMR_6626, EC 3.1.3.-
   dUMP + H2O => deoxyuridine + Pi  (mitochondria)
   Genes: (NT5C) or (NT5M)